A KEGG organism pathway
Organism: Pseudoalteromonas sp. KAN5 (Prokaryotes > Bacteria > other Gammaproteobacteria > Pseudoalteromonas)
Derived from the reference map by orthology, which does not show that the pathway is active here.
Only part of this genome's gene assignments is listed here.

Reaction sequence 1:
1) Oxaloacetate + Propanoyl-CoA <=> 2-Methylcitrate. 2-Methylcitrate + CoA <=> Propanoyl-CoA + Oxaloacetate + H2O (R00931, EC 2.3.3.5). Catalysed by 2-methylcitrate synthase: prpC (KAN5_08550).
2) 2-Methylcitrate => 2-Methyl-trans-aconitate. 2-Methylcitrate <=> 2-Methyl-trans-aconitate + H2O (R11263, EC 4.2.1.117). Catalysed by 2-methylcitrate dehydratase (2-methyl-trans-aconitate forming): acnD (KAN5_08560).
3) 2-Methyl-trans-aconitate <=> (Z)-But-2-ene-1,2,3-tricarboxylate (R11264, EC 5.3.3.-). Catalysed by 2-methylaconitate isomerase: KAN5_08570.
4) (Z)-But-2-ene-1,2,3-tricarboxylate <=> (2S,3R)-3-Hydroxybutane-1,2,3-tricarboxylate. (2S,3R)-3-Hydroxybutane-1,2,3-tricarboxylate <=> (Z)-But-2-ene-1,2,3-tricarboxylate + H2O (R04425, EC 4.2.1.99). Catalysed by aconitate hydratase 2 / 2-methylisocitrate dehydratase: acnB (KAN5_14130), KAN5_25340; aconitate hydratase A / 2-methylisocitrate dehydratase: KAN5_25670.
5) (2S,3R)-3-Hydroxybutane-1,2,3-tricarboxylate <=> Succinate. (2S,3R)-3-Hydroxybutane-1,2,3-tricarboxylate <=> Pyruvate + Succinate (R00409, EC 4.1.3.30). Catalysed by methylisocitrate lyase: prpB (KAN5_08540).
6) Succinate => Fumarate. Quinone + Succinate <=> Hydroquinone + Fumarate (R02164, EC 1.3.5.1). Catalysed by succinate dehydrogenase flavoprotein subunit: sdhA (KAN5_12590); succinate dehydrogenase iron-sulfur subunit: sdhB (KAN5_12580); succinate dehydrogenase cytochrome b subunit: sdhC (KAN5_12610); succinate dehydrogenase membrane anchor subunit: sdhD (KAN5_12600).
7) Fumarate => (S)-Malate. (S)-Malate <=> Fumarate + H2O (R01082, EC 4.2.1.2). Catalysed by fumarate hydratase, class I: KAN5_07400; fumarate hydratase, class II: fumC (KAN5_27080).
8) (S)-Malate => Oxaloacetate. (S)-Malate + NAD+ <=> Oxaloacetate + NADH + H+ (R00342, EC 1.1.1.37). Catalysed by malate dehydrogenase: mdh (KAN5_01620).

Further reactions:
* Propenoyl-CoA <=> 3-Hydroxypropionyl-CoA. 3-Hydroxypropionyl-CoA <=> Propenoyl-CoA + H2O (R03045, EC 4.2.1.17). Catalysed by 3-hydroxyacyl-CoA dehydrogenase / enoyl-CoA hydratase / 3-hydroxybutyryl-CoA epimerase: fadJ (KAN5_17380); 3-hydroxyacyl-CoA dehydrogenase / enoyl-CoA hydratase / 3-hydroxybutyryl-CoA epimerase / enoyl-CoA isomerase: fadB (KAN5_28000).
* 3-Oxopropanoate => Acetyl-CoA. 3-Oxopropanoate + CoA + NAD+ <=> Acetyl-CoA + CO2 + NADH + H+ (R00705, EC 1.2.1.18, 1.2.1.27). Catalysed by malonate-semialdehyde dehydrogenase (acetylating) / methylmalonate-semialdehyde dehydrogenase: ivdB (KAN5_12060).
* 3-Oxopropanoate => Acetyl-CoA. 3-Oxopropanoate + CoA + NADP+ <=> Acetyl-CoA + CO2 + NADPH + H+ (R00706, EC 1.2.1.18). Catalysed by malonate-semialdehyde dehydrogenase (acetylating) / methylmalonate-semialdehyde dehydrogenase: ivdB.
* Propanoyl-CoA <=> Propionyladenylate. Propionyladenylate + CoA <=> AMP + Propanoyl-CoA (R00926, EC 6.2.1.1). Catalysed by acetyl-CoA synthetase: acsA (KAN5_00790).
* Propionyladenylate <=> Propanoate. ATP + Propanoate <=> Diphosphate + Propionyladenylate (R01354, EC 6.2.1.1). Catalysed by acetyl-CoA synthetase: acsA.
* Propanoyl phosphate <=> Propanoyl-CoA. Propanoyl-CoA + Orthophosphate <=> Propanoyl phosphate + CoA (R00921, EC 2.3.1.8). Catalysed by phosphate acetyltransferase: KAN5_13790.
* Thiamin diphosphate + 2-Oxobutanoate => 2-(alpha-Hydroxypropyl)thiamine diphosphate. 2-Oxobutanoate + Thiamin diphosphate <=> 2-(alpha-Hydroxypropyl)thiamine diphosphate + CO2 (R10996, EC 1.2.4.4). Catalysed by 2-oxoisovalerate dehydrogenase E1 component subunit alpha: bkdA1 (KAN5_12420); 2-oxoisovalerate dehydrogenase E1 component subunit beta: bkdA2 (KAN5_12410).
* 2-(alpha-Hydroxypropyl)thiamine diphosphate + Enzyme N6-(lipoyl)lysine <=> Enzyme N6-(S-propyldihydrolipoyl)lysine + Thiamin diphosphate (R10997, EC 1.2.4.4). Catalysed by 2-oxoisovalerate dehydrogenase E1 component subunit alpha: bkdA1; 2-oxoisovalerate dehydrogenase E1 component subunit beta: bkdA2.
* Enzyme N6-(S-propyldihydrolipoyl)lysine => Enzyme N6-(dihydrolipoyl)lysine + Propanoyl-CoA. Propanoyl-CoA + Enzyme N6-(dihydrolipoyl)lysine <=> CoA + Enzyme N6-(S-propyldihydrolipoyl)lysine (R10998, EC 2.3.1.168). Catalysed by 2-oxoisovalerate dehydrogenase E2 component (dihydrolipoyl transacylase): bkdB (KAN5_12400).
* Enzyme N6-(dihydrolipoyl)lysine => Enzyme N6-(lipoyl)lysine. Enzyme N6-(dihydrolipoyl)lysine + NAD+ <=> Enzyme N6-(lipoyl)lysine + NADH + H+ (R07618, EC 1.8.1.4). Catalysed by dihydrolipoyl dehydrogenase: KAN5_18960, lpdA (KAN5_22060).
* Propanoate <=> Propanoyl phosphate. ATP + Propanoate <=> ADP + Propanoyl phosphate (R01353, EC 2.7.2.1). Catalysed by acetate kinase: ackA (KAN5_13780).
* Propenoyl-CoA => Propanoyl-CoA. Propanoyl-CoA + NADP+ <=> Propenoyl-CoA + NADPH + H+ (R00919, EC 1.3.1.-). Catalysed by acrylyl-CoA reductase (NADPH): KAN5_11010.
* Acetyl-CoA => Malonyl-CoA. ATP + Acetyl-CoA + HCO3- <=> ADP + Orthophosphate + Malonyl-CoA (R00742, EC 6.4.1.2). Catalysed by acetyl-CoA carboxylase, biotin carboxylase subunit: KAN5_25040; acetyl-CoA carboxylase carboxyl transferase subunit beta: accD1 (KAN5_05260); acetyl-CoA carboxylase biotin carboxyl carrier protein: accB (KAN5_25050).
* (S)-Methylmalonate semialdehyde => Propanoyl-CoA. (S)-Methylmalonate semialdehyde + CoA + NAD+ <=> Propanoyl-CoA + CO2 + NADH + H+ (R00935, EC 1.2.1.27). Catalysed by malonate-semialdehyde dehydrogenase (acetylating) / methylmalonate-semialdehyde dehydrogenase: ivdB.
* Succinate <=> Succinyl-CoA. ATP + Succinate + CoA <=> ADP + Orthophosphate + Succinyl-CoA (R00405, EC 6.2.1.5). Catalysed by succinyl-CoA synthetase alpha subunit: KAN5_12540; succinyl-CoA synthetase beta subunit: sucC (KAN5_12550).
* Glycerone phosphate => Methylglyoxal. Glycerone phosphate <=> Methylglyoxal + Orthophosphate (R01016, EC 4.2.3.3). Catalysed by methylglyoxal synthase: mgsA (KAN5_04090).
* Methylglyoxal => Hydroxyacetone. Methylglyoxal + NADPH + H+ <=> Hydroxyacetone + NADP+ (R02528, EC 1.1.1.-). Catalysed by NADP-dependent alcohol dehydrogenase: KAN5_29740.

Name of this pathway: Propanoate metabolism - Pseudoalteromonas sp. KAN5
KEGG pathway pska00640
Class: Metabolism > Carbohydrate metabolism

Modules complete in this genome:
* Methylcitrate cycle (M00982)
